Path2Models BMID000000142235: Carbon fixation pathways in prokaryotes
Organism: Escherichia coli (strain B / BL21-DE3)
29 reactions and 77 genes.
The model assigns no subsystems; reactions are grouped by the KEGG pathway of their KEGG reaction, so a group may be only a fragment of its pathway. Arrows are two-way because the pipeline did not curate directions.

1. Succinate:CoA ligase (ADP-forming), EC 6.2.1.4, 6.2.1.5
   ADP + phosphate + succinyl-CoA(5-) ⇌ CoA + succinate(2-) + ATP  (intracellular)
   Genes: B21_00676 or B21_00677

2. Succinate:(acceptor) oxidoreductase, EC 1.3.5.1, 1.3.99.1
   H(+) + succinate(2-) + FAD ⇌ H(+) + FADH2 + fumarate(2-)  (intracellular)
   Genes: B21_00670 or B21_00671 or B21_00672 or B21_00673 or B21_03985 or B21_03986 or B21_03987 or B21_03988

3. (S)-malate hydro-lyase (fumarate-forming), EC 4.2.1.2
   H2O + fumarate(2-) ⇌ (S)-malate  (intracellular)
   Genes: B21_01570 or B21_01571 or B21_03954 or MetaCyc_GIYE_1595_MONOMER or MetaCyc_GIYE_1596_MONOMER or MetaCyc_GIYE_4041_MONOMER

4. (S)-malate:NAD+ oxidoreductase, EC 1.1.1.299, 1.1.1.37, 1.1.1.38
   H(+) + NADH(2-) + oxaloacetate ⇌ NAD(+) + (S)-malate  (intracellular)
   Genes: B21_03047 or MetaCyc_GIYE_3109_MONOMER

5. succinyl-CoA:malate CoA-transferase, EC 2.8.3.-
   succinyl-CoA(5-) + (S)-malate ⇌ (S)-malyl-CoA + succinate(2-)  (intracellular)
   Genes: B21_00676 or B21_00677

6. (3S)-3-carboxy-3-hydroxypropanoyl-CoA glyoxylate-lyase (acetyl-CoA-forming), EC 4.1.3.24
   acetyl-CoA(4-) + glyoxylate ⇌ (S)-malyl-CoA  (intracellular)

7. (S)-3-Hydroxybutanoyl-CoA:NAD+ oxidoreductase, EC 1.1.1.157, 1.1.1.211, 1.1.1.35
   H(+) + NADH(2-) + acetoacetyl-CoA(4-) ⇌ (S)-3-hydroxybutanoyl-CoA(4-) + NAD(+)  (intracellular)
   Genes: B21_02226 or B21_03686

8. (S)-3-Hydroxybutanoyl-CoA hydro-lyase, EC 4.2.1.-, 4.2.1.116, 4.2.1.17, 4.2.1.55
   H2O + crotonoyl-CoA(4-) ⇌ (S)-3-hydroxybutanoyl-CoA(4-)  (intracellular)
   Genes: B21_02226 or B21_03686

9. 5-methyltetrahydrofolate:NAD+ oxidoreductase, EC 1.5.1.20
   H(+) + NADH(2-) + (6R)-5,10-methylenetetrahydrofolate ⇌ 5-methyltetrahydrofolate(2-) + NAD(+)  (intracellular)
   Genes: B21_03776 or MetaCyc_GIYE_3863_MONOMER

10. isocitrate hydro-lyase (cis-aconitate-forming), EC 4.2.1.3
   H2O + cis-aconitate(3-) ⇌ isocitrate(3-)  (intracellular)
   Genes: B21_00116 or B21_01264

11. Isocitrate:NADP+ oxidoreductase (decarboxylating), EC 1.1.1.42
   CO(2) + 2-oxoglutarate + NADPH ⇌ NADP(+) + isocitrate(3-)  (intracellular)
   Genes: B21_01142

12. 3-hydroxypropionate:NADP+ oxidoreductase, EC 1.1.1.-, 1.1.1.298
   H(+) + 3-oxopropanoate + NADPH ⇌ NADP(+) + 3-hydroxypropanoate  (intracellular)
   Genes: B21_01509 or B21_01018

13. 5,10-methylenetetrahydrofolate:NADP+ oxidoreductase, EC 1.5.1.5
   (6R)-5,10-methylenetetrahydrofolate + NADP(+) ⇌ (6R)-5,10-methenyltetrahydrofolate + NADPH  (intracellular)
   Genes: B21_00484 or MetaCyc_GIYE_487_MONOMER

14. 5,10-Methenyltetrahydrofolate 5-hydrolase (decyclizing), EC 3.5.4.9, 6.3.4.3
   H2O + (6R)-5,10-methenyltetrahydrofolate ⇌ H(+) + 10-formyltetrahydrofolate(2-)  (intracellular)
   Genes: B21_00484 or MetaCyc_GIYE_487_MONOMER

15. Formate:tetrahydrofolate ligase (ADP-forming), EC 3.5.4.9, 6.3.4.3
   ATP + formate + (6S)-5,6,7,8-tetrahydrofolate ⇌ 10-formyltetrahydrofolate(2-) + ADP + phosphate  (intracellular)
   Genes: B21_01808 or B21_02354 or B21_03836 or MetaCyc_GIYE_487_MONOMER

16. formate:NADP+ oxidoreductase, EC 1.2.1.2, 1.2.1.43
   formate + NADP(+) ⇌ CO(2) + NADPH  (intracellular)
   Genes: B21_01444 or B21_01445 or B21_01446 or B21_03726 or B21_03727 or B21_03728 or B21_03911

17. phosphate:oxaloacetate carboxy-lyase (adding phosphate;phosphoenolpyruvate-forming), EC 4.1.1.31
   H(+) + oxaloacetate + phosphate ⇌ CO(2) + H2O + phosphoenolpyruvate  (intracellular)
   Genes: B21_03790 or B21_03207

18. pyruvate:ferredoxin 2-oxidoreductase (CoA-acetylating), EC 1.2.7.-, 1.2.7.1
   H(+) + CO(2) + reduced ferredoxin + acetyl-CoA(4-) ⇌ CoA + oxidized ferredoxin + pyruvate  (intracellular)
   Genes: B21_00112 or B21_00113 or B21_00114 or B21_00807 or B21_00914 or B21_02932 or B21_03785 or B21_01361 or MetaCyc_GIYE_1382_MONOMER

19. 2-oxoglutarate:ferredoxin oxidoreductase (decarboxylating), EC 1.2.7.3
   2 H(+) + CO(2) + 2 reduced ferredoxin + succinyl-CoA(5-) ⇌ CoA + 2 oxidized ferredoxin + 2-oxoglutarate  (intracellular)
   Genes: B21_00114 or B21_00674 or B21_00675

20. ATP:pyruvate,water phosphotransferase, EC 2.7.9.2
   H2O + pyruvate + ATP ⇌ 2 H(+) + AMP + phosphoenolpyruvate + phosphate  (intracellular)
   Genes: B21_01660 or B21_01635 or B21_01813 or MetaCyc_GIYE_1687_MONOMER

21. citrate hydro-lyase (cis-aconitate-forming), EC 4.2.1.3, 4.2.1.4
   H2O + cis-aconitate(3-) ⇌ citrate  (intracellular)
   Genes: B21_00116 or B21_01264 or MetaCyc_GIYE_117_MONOMER or MetaCyc_GIYE_1287_MONOMER

22. acetyl-CoA:oxaloacetate C-acetyltransferase [(pro-S)-carboxymethyl-forming, ADP-phosphorylating], EC 2.3.3.8, 4.1.3.6
   CoA + citrate + ATP ⇌ acetyl-CoA(4-) + oxaloacetate + ADP + phosphate  (intracellular)
   Genes: B21_00669 or B21_00572 or B21_00573 or B21_00574

23. Acetate:CoA ligase (AMP-forming), EC 6.2.1.1
   diphosphate(3-) + AMP + acetyl-CoA(4-) ⇌ CoA + acetate + ATP  (intracellular)
   Genes: B21_03901 or MetaCyc_GIYE_3989_MONOMER

24. ATP:acetate phosphotransferase, EC 2.7.2.1, 2.7.2.15
   acetyl phosphate(2-) + ADP ⇌ acetate + ATP  (intracellular)
   Genes: B21_02181 or MetaCyc_GIYE_2219_MONOMER or MetaCyc_GIYE_2993_MONOMER

25. Acetyl-CoA:acetyl-CoA C-acetyltransferase, EC 2.3.1.16, 2.3.1.9
   CoA + acetoacetyl-CoA(4-) ⇌ 2 acetyl-CoA(4-)  (intracellular)
   Genes: B21_02110 or B21_02655

26. acetyl-CoA:phosphate acetyltransferase, EC 2.3.1.8
   CoA + acetyl phosphate(2-) ⇌ acetyl-CoA(4-) + phosphate  (intracellular)
   Genes: B21_02182 or B21_02311 or MetaCyc_GIYE_2220_MONOMER

27. Acetyl-CoA:carbon-dioxide ligase (ADP-forming), EC 6.4.1.2
   H(+) + malonyl-CoA(5-) + ADP + phosphate ⇌ acetyl-CoA(4-) + ATP + bicarbonate  (intracellular)
   Genes: B21_00182 or B21_02201 or B21_03064 or B21_03065

28. (R)-Methylmalonyl-CoA CoA-carbonylmutase, EC 5.4.99.2
   succinyl-CoA(5-) ⇌ (R)-methylmalonyl-CoA(5-)  (intracellular)
   Genes: B21_02711

29. 3-Hydroxypropionyl-CoA hydro-lyase, EC 4.2.1.116, 4.2.1.17
   H2O + acryloyl-CoA(4-) ⇌ 3-hydroxypropanoyl-CoA(4-)  (intracellular)
   Genes: B21_02226 or B21_03686